One subsystem of SRR9205656.asm1 (Gibbons-Lab/2021_microbiome_course_data), a genome-scale metabolic model of an organism or community that the file does not name: 3 reactions and 3 genes.
The model file names no subsystems; reactions are grouped by the subsystem or pathway that their identifiers have in BiGG, VMH, KEGG or MetaCyc, so a group may be only a fragment of its pathway.

1. Acetolactate synthase (step 2)
   2-(alpha-Hydroxyethyl)thiamine diphosphate + Pyruvate => (S)-2-Acetolactate + Thiamine diphosphate  (cytosol)
   Genes: k141_116_243 or k141_28_30

2. Ketol-acid reductoisomerase
   (S)-2-Aceto-2-hydroxybutanoate => (R)-3-Hydroxy-3-methyl-2-oxopentanoate  (cytosol)
   Genes: k141_116_240

3. Ketol-acid reductoisomerase, (R)-2,3-Dihydroxy-3-methylpentanoate forming
   (R)-3-Hydroxy-3-methyl-2-oxopentanoate + H+ + Nicotinamide adenine dinucleotide phosphate - reduced => (R)-2,3-Dihydroxy-3-methylpentanoate + Nicotinamide adenine dinucleotide phosphate  (cytosol)
   Genes: k141_116_240

Genes: k141_116_243, k141_28_30, k141_116_240

Subsystem: Amino acid metabolism: Valine, Leucine and Isoleucine biosynthesis